Pathway: Degradation of aromatic compounds - Paramacrobiotus metropolitanus
KEGG pathway pmeo01220
Organism: Paramacrobiotus metropolitanus (Eukaryotes > Animals > other Ecdysozoa > Tardigrades)
Genes are placed on KEGG's reference pathway by orthology. The organism may not use every step.
Only part of this genome's gene assignments is listed here.
Class: Pathway map

Microorganisms are known to be capable of degrading diverse chemical substances including man-made chemicals in the environment that are mostly aromatic compounds. This diagram illustrates combination patterns of reaction modules for biodegradation of aromatic compounds, consisting of three main types of ring dihydroxylation modules, followed by meta- or ortho-cleavage modules, together with an optional preprocessing module for converting methyl group to carboxyl group on the aromatic ring.

Reactions
- epsilon-Caprolactone => 6-Hydroxyhexanoic acid. epsilon-Caprolactone + H2O <=> 6-Hydroxyhexanoic acid (R03751, EC 3.1.1.17). Catalysed by gluconolactonase: 129600247.
- 6-Hydroxyhexanoic acid => Adipate semialdehyde. 6-Hydroxyhexanoic acid + NADP+ <=> Adipate semialdehyde + NADPH + H+ (R05231, EC 1.1.1.2). Catalysed by alcohol dehydrogenase (NADP+): 129584494, 129584749, 129593141.
- 1-Hydroxymethylnaphthalene => 1-Naphthaldehyde. 1-Hydroxymethylnaphthalene + NAD+ <=> 1-Naphthaldehyde + NADH + H+ (R06917, EC 1.1.1.1). Catalysed by S-(hydroxymethyl)glutathione dehydrogenase / alcohol dehydrogenase: 129584063.
- (2-Naphthyl)methanol => 2-Naphthaldehyde. (2-Naphthyl)methanol + NAD+ <=> 2-Naphthaldehyde + NADH + H+ (R06927, EC 1.1.1.1). Catalysed by S-(hydroxymethyl)glutathione dehydrogenase / alcohol dehydrogenase: 129584063.
